Cardiolipin Biosynthesis CL(20:5(5Z,8Z,11Z,14Z,17Z)/16:1(9Z)/16:1(9Z)/22:6(4Z,7Z,10Z,13Z,16Z,19Z)) (SMP0689224)

Organism: Rattus norvegicus
Category: Metabolite Pathway / Metabolic

Description:
Cardiolipin (CL) is an important component of the inner mitochondrial membrane where it constitutes about 20% of the total lipid composition. It is essential for the optimal function of numerous enzymes that are involved in mitochondrial energy metabolism (Wikipedia). Cardiolipin biosynthesis occurs mainly in the mitochondria, but there also exists an alternative synthesis route for CDP-diacylglycerol that takes place in the endoplasmic reticulum. This second route may supplement this pathway. All membrane-localized enzymes are coloured dark green in the image. First, dihydroxyacetone phosphate (or glycerone phosphate) from glycolysis is used by the cytosolic enzyme glycerol-3-phosphate dehydrogenase [NAD(+)] to synthesize sn-glycerol 3-phosphate. Second, the mitochondrial outer membrane enzyme glycerol-3-phosphate acyltransferase esterifies an acyl-group to the sn-1 position of sn-glycerol 3-phosphate to form 1-acyl-sn-glycerol 3-phosphate (lysophosphatidic acid or LPA). Third, the enzyme 1-acyl-sn-glycerol-3-phosphate acyltransferase converts LPA into phosphatidic acid (PA or 1,2-diacyl-sn-glycerol 3-phosphate) by esterifying an acyl-group to the sn-2 position of the glycerol backbone. PA is then transferred to the inner mitochondrial membrane to continue cardiolipin synthesis. Fourth, magnesium-dependent phosphatidate cytidylyltransferase catalyzes the conversion of PA into CDP-diacylglycerol. Fifth, CDP-diacylglycerol--glycerol-3-phosphate 3-phosphatidyltransferase synthesizes phosphatidylglycerophosphate (PGP). Sixth, phosphatidylglycerophosphatase and protein-tyrosine phosphatase dephosphorylates PGP to form phosphatidylglycerol (PG). Last, cardiolipin synthase catalyzes the synthesis of cardiolipin by transferring a phosphatidyl group from a second CDP-diacylglycerol to PG. It requires a divalent metal cation cofactor.

References:
PMID 15057822, PMID 22673903, PMID 15489334, PMID 15632090